Path2Models BMID000000141429: Synthesis and degradation of ketone bodies
Organism: Lactobacillus reuteri (strain DSM 20016)
2 reactions and 2 genes.
The model assigns no subsystems; reactions are grouped by the KEGG pathway of their KEGG reaction, so a group may be only a fragment of its pathway. Arrows are two-way because the pipeline did not curate directions.

1. acetyl-CoA:acetoacetyl-CoA C-acetyltransferase (thioester-hydrolysing, carboxymethyl-forming), EC 2.3.3.10, 4.1.3.5
   H(+) + CoA + (3S)-3-hydroxy-3-methylglutaryl-CoA(5-) ⇌ acetoacetyl-CoA(4-) + H2O + acetyl-CoA(4-)  (intracellular)
   Genes: Lreu_0676

2. Acetyl-CoA:acetyl-CoA C-acetyltransferase, EC 2.3.1.16, 2.3.1.9
   CoA + acetoacetyl-CoA(4-) ⇌ 2 acetyl-CoA(4-)  (intracellular)
   Genes: Lreu_0052